2775506928_genes (wtscott31/megasphaera-mjr8396c-gem): 1,3-propanediol biosynthesis (engineered)
Organism: an organism or community that the file does not name
25 reactions and 4 genes.

reaction | equation | compartment | EC | gene rule | PMID
rxn00558_c0: D-glucose-6-phosphate aldose-ketose-isomerase | D-glucose-6-phosphate <=> D-fructose-6-phosphate | cytosol | 5.3.1.9 | 2776382056 | -
rxn00545_c0: ATP:D-fructose-6-phosphate 1-phosphotransferase | ATP + D-fructose-6-phosphate => H+ + ADP + D-fructose-1,6-bisphosphate | cytosol | 2.7.1.11 | 2776382220 | -
rxn00786_c0: D-fructose-1,6-bisphosphate D-glyceraldehyde-3-phosphate-lyase (glycerone-phosphate-forming) | D-fructose-1,6-bisphosphate <=> Glyceraldehyde3-phosphate + Glycerone-phosphate | cytosol | 4.1.2.13 | 2776382241 or 2776382629 | -
rxn01334_c0: Sedoheptulose 1,7-bisphosphate D-glyceraldehyde-3-phosphate-lyase | Sedoheptulose 1,7-bisphosphate <=> Glycerone-phosphate + D-Erythrose4-phosphate | cytosol | 4.1.2.13 | 2776382241 or 2776382629 | -
rxn01870_c0: D-Fructose 1-phosphate D-glyceraldehyde-3-phosphate-lyase | D-fructose-1-phosphate <=> Glycerone-phosphate + D-Glyceraldehyde | cytosol | 4.1.2.13 | 2776382241 or 2776382629 | -
rxn15116_c0: beta-D-fructose-1,6-bisphosphate D-glyceraldehyde-3-phosphate-lyase (glycerone-phosphate-forming) | 1,6-di-O-phosphonato-beta-D-fructofuranose <=> Glyceraldehyde3-phosphate + Glycerone-phosphate | cytosol | 4.1.2.13 | 2776382241 or 2776382629 | -
rxn00554_c0: CTP:D-fructose-6-phosphate 1-phosphotransferase | CTP + D-fructose-6-phosphate => H+ + CDP + D-fructose-1,6-bisphosphate | cytosol | 2.7.1.11 | 2776382220 | -
rxn00556_c0: UTP:D-fructose-6-phosphate 1-phosphotransferase | UTP + D-fructose-6-phosphate => H+ + UDP + D-fructose-1,6-bisphosphate | cytosol | 2.7.1.11 | 2776382220 | -
rxn00557_c0: ITP:D-fructose-6-phosphate 1-phosphotransferase | ITP + D-fructose-6-phosphate => H+ + IDP + D-fructose-1,6-bisphosphate | cytosol | 2.7.1.11 | 2776382220 | -
rxn02380_c0: beta-D-Glucose 6-phosphate ketol-isomerase | beta-D-Glucose 6-phosphate <=> D-fructose-6-phosphate | cytosol | 5.3.1.9 | 2776382056 | -
rxn01343_c0: ATP:Sedoheptulose 7-phosphate 1-phosphotransferase | ATP + Sedoheptulose7-phosphate => H+ + ADP + Sedoheptulose 1,7-bisphosphate | cytosol | 2.7.1.11 | 2776382220 | -
rxn01346_c0: CTP:Sedoheptulose 7-phosphate 1-phosphotransferase | CTP + Sedoheptulose7-phosphate => H+ + CDP + Sedoheptulose 1,7-bisphosphate | cytosol | 2.7.1.11 | 2776382220 | -
rxn01347_c0: UTP:Sedoheptulose 7-phosphate 1-phosphotransferase | UTP + Sedoheptulose7-phosphate => H+ + UDP + Sedoheptulose 1,7-bisphosphate | cytosol | 2.7.1.11 | 2776382220 | -
rxn01348_c0: ITP:Sedoheptulose 7-phosphate 1-phosphotransferase | ITP + Sedoheptulose7-phosphate => H+ + IDP + Sedoheptulose 1,7-bisphosphate | cytosol | 2.7.1.11 | 2776382220 | -
rxn01977_c0: alpha-D-Glucose 6-phosphate ketol-isomerase | D-glucose-6-phosphate <=> beta-D-Glucose 6-phosphate | cytosol | 5.3.1.9 | 2776382056 | -
rxn02314_c0: ATP:D-tagatose-6-phosphate 1-phosphotransferase | ATP + D-Tagatose 6-phosphate => H+ + ADP + D-Tagatose 1,6-biphosphate | cytosol | 2.7.1.11 | 2776382220 | -
rxn02315_c0: CTP:D-Tagatose 6-phosphate 1-phosphotransferase | CTP + D-Tagatose 6-phosphate => H+ + CDP + D-Tagatose 1,6-biphosphate | cytosol | 2.7.1.11 | 2776382220 | -
rxn02316_c0: UTP:D-Tagatose 6-phosphate 1-phosphotransferase | UTP + D-Tagatose 6-phosphate => H+ + UDP + D-Tagatose 1,6-biphosphate | cytosol | 2.7.1.11 | 2776382220 | -
rxn02317_c0: ITP:D-Tagatose 6-phosphate 1-phosphotransferase | ITP + D-Tagatose 6-phosphate => H+ + IDP + D-Tagatose 1,6-biphosphate | cytosol | 2.7.1.11 | 2776382220 | -
rxn05573_c0: D-glucose transport in via proton symport | D-Glucose [extracellular space] + H+ [extracellular space] => H+ [cytosol] + D-Glucose [cytosol] | several | - | - | -
rxn15364_c0: alpha-D-Glucose 6-phosphate ketol-isomerase | 6-O-phosphonato-alpha-D-glucopyranose <=> 6-O-phosphonato-beta-D-fructofuranose | cytosol | 5.3.1.9 | 2776382056 | -
rxn15063_c0: CTP:D-fructose-6-phosphate 1-phosphotransferase | CTP + 6-O-phosphonato-beta-D-fructofuranose => H+ + CDP + 1,6-di-O-phosphonato-beta-D-fructofuranose | cytosol | 2.7.1.11 | 2776382220 | -
rxn15065_c0: UTP:D-fructose-6-phosphate 1-phosphotransferase | UTP + 6-O-phosphonato-beta-D-fructofuranose => H+ + UDP + 1,6-di-O-phosphonato-beta-D-fructofuranose | cytosol | 2.7.1.11 | 2776382220 | -
rxn15066_c0: ITP:D-fructose-6-phosphate 1-phosphotransferase | ITP + 6-O-phosphonato-beta-D-fructofuranose => H+ + IDP + 1,6-di-O-phosphonato-beta-D-fructofuranose | cytosol | 2.7.1.11 | 2776382220 | -
rxn15493_c0: ATP:D-fructose-6-phosphate 1-phosphotransferase | ATP + 6-O-phosphonato-beta-D-fructofuranose => H+ + ADP + 1,6-di-O-phosphonato-beta-D-fructofuranose | cytosol | 2.7.1.11 | 2776382220 | -

Genes: 2776382220, 2776382056, 2776382241, 2776382629